Cardiolipin Biosynthesis CL(a-13:0/i-13:0/a-17:0/a-21:0)[rac] (PW386909)

Organism: Homo sapiens
Category: Metabolic

Summary
Cardiolipin (CL) is an important component of the inner mitochondrial membrane where it constitutes about 20% of the total lipid composition. It is essential for the optimal function of numerous enzymes that are involved in mitochondrial energy metabolism (Wikipedia). Cardiolipin biosynthesis occurs mainly in the mitochondria, but there also exists an alternative synthesis route for CDP-diacylglycerol that takes place in the endoplasmic reticulum. This second route may supplement this pathway. All membrane-localized enzymes are coloured dark green in the image. First, dihydroxyacetone phosphate (or glycerone phosphate) from glycolysis is used by the cytosolic enzyme glycerol-3-phosphate dehydrogenase [NAD(+)] to synthesize sn-glycerol 3-phosphate. Second, the mitochondrial outer membrane enzyme glycerol-3-phosphate acyltransferase esterifies an acyl-group to the sn-1 position of sn-glycerol 3-phosphate to form 1-acyl-sn-glycerol 3-phosphate (lysophosphatidic acid or LPA). Third, the enzyme 1-acyl-sn-glycerol-3-phosphate acyltransferase converts LPA into phosphatidic acid (PA or 1,2-diacyl-sn-glycerol 3-phosphate) by esterifying an acyl-group to the sn-2 position of the glycerol backbone. PA is then transferred to the inner mitochondrial membrane to continue cardiolipin synthesis. Fourth, magnesium-dependent phosphatidate cytidylyltransferase catalyzes the conversion of PA into CDP-diacylglycerol. Fifth, CDP-diacylglycerol--glycerol-3-phosphate 3-phosphatidyltransferase synthesizes phosphatidylglycerophosphate (PGP). Sixth, phosphatidylglycerophosphatase and protein-tyrosine phosphatase dephosphorylates PGP to form phosphatidylglycerol (PG). Last, cardiolipin synthase catalyzes the synthesis of cardiolipin by transferring a phosphatidyl group from a second CDP-diacylglycerol to PG. It requires a divalent metal cation cofactor.

Reactions among these elements
1. Dihydroxyacetone phosphate + NADH => Glycerol 3-phosphate + NAD; catalyst: Glycerol-3-phosphate dehydrogenase [NAD(+)], cytoplasmic (GPD1)
2. Anteisotridecanoyl-CoA + Glycerol 3-phosphate => Coenzyme A + LysoPA(a-13:0/0:0); catalyst: Glycerol-3-phosphate acyltransferase (GPAM)
3. LysoPA(a-13:0/0:0) + Isotridecanoyl-CoA => PA(a-13:0/i-13:0) + Coenzyme A; catalyst: 1-Acyl-sn-glycerol-3-phosphate acyltransferase epsilon (AGPAT5)
4. Cytidine triphosphate + PA(a-13:0/i-13:0) => Pyrophosphate + CDP-DG(a-13:0/i-13:0); catalyst: Phosphatidate cytidylyltransferase 2 (CDS2)
5. CDP-DG(a-13:0/i-13:0) + Glycerol 3-phosphate => PGP(a-13:0/i-13:0) + Cytidine monophosphate; catalyst: CDP-diacylglycerol--glycerol-3-phosphate 3-phosphatidyltransferase, mitochondrial (PGS1)

Proteins
Glycerol-3-phosphate dehydrogenase [NAD(+)], cytoplasmic (GPD1, P21695); 1-Acyl-sn-glycerol-3-phosphate acyltransferase epsilon (AGPAT5, Q9NUQ2); Phosphatidate cytidylyltransferase 2 (CDS2, O95674); CDP-diacylglycerol--glycerol-3-phosphate 3-phosphatidyltransferase, mitochondrial (PGS1, Q32NB8); Phosphatidylglycerophosphatase and protein-tyrosine phosphatase 1 (PTPMT1, Q8WUK0); Cardiolipin synthase (CRLS1, Q9UJA2); Glycerol-3-phosphate acyltransferase

Genes in the diagram
GPAM

Metabolites
Anteisotridecanoyl-CoA; CDP-DG(a-13:0/i-13:0); CDP-DG(a-17:0/a-21:0); Coenzyme A; Cytidine monophosphate; Cytidine triphosphate; Dihydroxyacetone phosphate; Glycerol 3-phosphate; Hydrogen Ion; Isotridecanoyl-CoA; LysoPA(a-13:0/0:0); NAD; NADH; PA(a-13:0/i-13:0); PG(16:0/16:0); PGP(a-13:0/i-13:0); Phosphate; Pyrophosphate; Water

References
PMID 16678169, PMID 21173190, PMID 22409430, PMID 16460752